One subsystem of Path2Models BMID000000142844, a genome-scale metabolic model of Escherichia coli Xuzhou21: 45 reactions and 47 genes.
The model assigns no subsystems; reactions are grouped by the KEGG pathway of their KEGG reaction, so a group may be only a fragment of its pathway. Arrows are two-way because the pipeline did not curate directions.

1. GDP-L-fucose:NADP+ 4-oxidoreductase (3,5-epimerizing), EC 1.1.1.271
   H(+) + GDP-4-dehydro-6-deoxy-alpha-D-mannose(2-) + NADPH <-> GDP-beta-L-fucose(2-) + NADP(+)  (intracellular)
   Genes: CDCO157_2617 or CDCO157_2637
   KEGG R05692

2. UDP-N-acetylmuramate:NADP+ oxidoreductase, EC 1.1.1.158
   H(+) + UDP-N-acetyl-3-O-(1-carboxylatovinyl)-alpha-D-glucosamine + NADPH <-> NADP(+) + UDP-N-acetyl-alpha-D-muramate  (intracellular)
   Genes: CDCO157_4639
   KEGG R03192

3. UDP-N-acetylmuramate:NADP+ oxidoreductase, EC 1.1.1.158
   H(+) + NADH(2-) + UDP-N-acetyl-3-O-(1-carboxylatovinyl)-alpha-D-glucosamine <-> UDP-N-acetyl-alpha-D-muramate + NAD(+)  (intracellular)
   Genes: CDCO157_4639
   KEGG R03191

4. UDP-glucose:NAD+ 6-oxidoreductase, EC 1.1.1.22
   H2O + UDP-D-glucose(2-) + 2 NAD(+) <-> 3 H(+) + 2 NADH(2-) + UDP-alpha-D-glucuronate(3-)  (intracellular)
   Genes: CDCO157_2611
   KEGG R00286

5. UDP-N-acetyl-D-mannosamine:NAD+ 1-oxidoreductase, EC 1.1.1.336
   H2O + 2 NAD(+) + UDP-N-acetyl-alpha-D-mannosamine <-> 3 H(+) + 2 NADH(2-) + UDP-N-acetyl-alpha-D-mannosaminouronate  (intracellular)
   Genes: CDCO157_4457
   KEGG R03317

6. R07658, EC 1.1.1.305
   NAD(+) + UDP-alpha-D-glucuronate(3-) <-> NADH(2-) + CO(2) + UDP-beta-L-threo-pentopyranos-4-ulose(2-)  (intracellular)
   Genes: CDCO157_2906
   KEGG R07658

7. R07659, EC 2.6.1.87
   UDP-4-amino-4-deoxy-beta-L-arabinose + 2-oxoglutarate <-> UDP-beta-L-threo-pentopyranos-4-ulose(2-) + L-glutamate  (intracellular)
   Genes: CDCO157_2904
   KEGG R07659

8. L-glutamine:D-fructose-6-phosphate isomerase (deaminating), EC 2.6.1.16
   L-glutamine zwitterion + beta-D-fructofuranose 6-phosphate(2-) <-> 2-ammonio-2-deoxy-D-glucopyranose 6-phosphate(1-) + L-glutamate  (intracellular)
   Genes: CDCO157_4407 or CDCO157_0690 or CDCO157_1433
   KEGG R00768

9. D-glucosamine-6-phosphate aminohydrolase (ketol isomerizing), EC 3.5.99.6
   H2O + 2-ammonio-2-deoxy-D-glucopyranose 6-phosphate(1-) <-> NH4(+) + beta-D-fructofuranose 6-phosphate(2-)  (intracellular)
   Genes: CDCO157_0690 or CDCO157_1433 or CDCO157_4407
   KEGG R00765

10. alpha-D-Glucose 6-phosphate ketol-isomerase, EC 5.3.1.9
   beta-D-fructofuranose 6-phosphate(2-) <-> alpha-D-glucose 6-phosphate(2-)  (intracellular)
   Genes: CDCO157_4691
   KEGG R02740

11. Protein-N(pai)-phosphohistidine:sugar N(pai)-phosphotransferase, EC 2.7.1.69
   2 H(+) + alpha-D-glucose 6-phosphate(2-) + Protein histidine <-> D-glucopyranose + Protein N(pi)-phospho-L-histidine  (intracellular)
   Genes: CDCO157_1414 or CDCO157_2162 or CDCO157_3054
   KEGG R02738

12. Protein-N(pai)-phosphohistidine:sugar N(pai)-phosphotransferase, EC 2.7.1.69
   2 H(+) + D-mannopyranose 6-phosphate(2-) + Protein histidine <-> D-mannopyranose + Protein N(pi)-phospho-L-histidine  (intracellular)
   Genes: CDCO157_2361 or CDCO157_2362 or CDCO157_2363
   KEGG R02630

13. Protein-N(pai)-phosphohistidine:sugar N(pai)-phosphotransferase, EC 2.7.1.69
   2 H(+) + N-acetyl-beta-muramate 6-phosphate + Protein histidine <-> N-acetylmuramate + Protein N(pi)-phospho-L-histidine  (intracellular)
   Genes: CDCO157_3054 or CDCO157_3065
   KEGG R08559

14. Protein-N(pai)-phosphohistidine:sugar N(pai)-phosphotransferase, EC 2.7.1.69
   2 H(+) + N-acetyl-D-glucosamine 6-phosphate + Protein histidine <-> N-acetyl-D-glucosamine + Protein N(pi)-phospho-L-histidine  (intracellular)
   Genes: CDCO157_0691
   KEGG R05199

15. chitobiose N-acetylglucosaminohydrolase, EC 3.2.1.52
   N,N'-diacetylchitobiose + H2O <-> 2 N-acetyl-D-glucosamine  (intracellular)
   Genes: CDCO157_1420
   KEGG R00022, R06141

16. ATP:D-mannose 6-phosphotransferase, EC 2.7.1.1, 2.7.1.7
   H(+) + D-mannopyranose 6-phosphate(2-) + ADP <-> D-mannopyranose + ATP  (intracellular)
   Genes: CDCO157_2361 or CDCO157_2362 or CDCO157_2363
   KEGG R01326

17. alpha-D-Glucose 1-phosphate 1,6-phosphomutase, EC 5.4.2.10, 5.4.2.2, 5.4.2.5, 5.4.2.6, 5.4.2.8
   alpha-D-glucose 6-phosphate(2-) <-> alpha-D-glucose 1-phosphate(2-)  (intracellular)
   Genes: CDCO157_0699
   KEGG R00959

18. UTP:alpha-D-glucose-1-phosphate uridylyltransferase, EC 2.7.7.9
   H(+) + diphosphate(3-) + UDP-D-glucose(2-) <-> H(+) + UTP (3-) + alpha-D-glucose 1-phosphate(2-)  (intracellular)
   Genes: CDCO157_1667 or CDCO157_2626
   KEGG R00289

19. UDP-glucose:alpha-D-galactose-1-phosphate uridylyltransferase, EC 2.7.7.12
   alpha-D-galactose 1-phosphate(2-) + UDP-D-glucose(2-) <-> alpha-D-glucose 1-phosphate(2-) + UDP-alpha-D-galactose  (intracellular)
   Genes: CDCO157_0766
   KEGG R00955

20. ATP:alpha-D-glucose-1-phosphate adenylyltransferase, EC 2.7.7.27
   H(+) + ATP + alpha-D-glucose 1-phosphate(2-) <-> diphosphate(3-) + ADP-D-glucose  (intracellular)
   Genes: CDCO157_4016
   KEGG R00948

21. GTP:alpha-D-mannose-1-phosphate guanylyltransferase, EC 2.7.7.13
   H(+) + GTP + alpha-D-mannose 1-phosphate(2-) <-> diphosphate(3-) + GDP-alpha-D-mannose  (intracellular)
   Genes: CDCO157_2615 or CDCO157_2634
   KEGG R00885

22. GDP-mannose 4,6-hydro-lyase (GDP-4-dehydro-6-deoxy-D-mannose-forming), EC 4.2.1.47
   H2O + GDP-4-dehydro-6-deoxy-alpha-D-mannose(2-) <-> GDP-alpha-D-mannose  (intracellular)
   Genes: CDCO157_2618 or CDCO157_2638
   KEGG R00888

23. GDP:D-mannose-1-phosphate guanylyltransferase, EC 2.7.7.22
   H(+) + GDP-alpha-D-mannose + phosphate <-> H(+) + GDP(2-) + alpha-D-mannose 1-phosphate(2-)  (intracellular)
   Genes: CDCO157_2615 or CDCO157_2634
   KEGG R00883

24. D-mannose 6-phosphate 1,6-phosphomutase, EC 5.4.2.8
   alpha-D-mannose 1-phosphate(2-) <-> D-mannopyranose 6-phosphate(2-)  (intracellular)
   Genes: CDCO157_2614 or CDCO157_2633
   KEGG R01818

25. D-mannose-6-phosphate aldose-ketose-isomerase, EC 5.3.1.8
   beta-D-fructofuranose 6-phosphate(2-) <-> D-mannopyranose 6-phosphate(2-)  (intracellular)
   Genes: CDCO157_2156
   KEGG R00772, R01819

26. UTP:N-acetyl-alpha-D-glucosamine-1-phosphate uridylyltransferase, EC 2.7.7.23
   H(+) + diphosphate(3-) + UDP-N-acetyl-alpha-D-glucosamine(2-) <-> H(+) + UTP (3-) + N-acetyl-alpha-D-glucosamine 1-phosphate(2-)  (intracellular)
   Genes: CDCO157_4408
   KEGG R00416

27. Acetyl-CoA:D-glucosamine-1-phosphate N-acetyltransferase, EC 2.3.1.157
   H(+) + CoA + N-acetyl-alpha-D-glucosamine 1-phosphate(2-) <-> acetyl-CoA(4-) + alpha-D-glucosamine 1-phosphate(1-)  (intracellular)
   Genes: CDCO157_4408
   KEGG R05332

28. acetyl-CoA:D-glucosamine-6-phosphate N-acetyltransferase, EC 2.3.1.4
   H(+) + CoA + N-acetyl-D-glucosamine 6-phosphate <-> acetyl-CoA(4-) + 2-ammonio-2-deoxy-D-glucopyranose 6-phosphate(1-)  (intracellular)
   Genes: CDCO157_0689
   KEGG R02058

29. N-Acetyl-D-glucosamine-6-phosphate amidohydrolase, EC 3.5.1.25
   H2O + N-acetyl-D-glucosamine 6-phosphate <-> acetate + 2-ammonio-2-deoxy-D-glucopyranose 6-phosphate(1-)  (intracellular)
   Genes: CDCO157_0689
   KEGG R02059

30. D-Glucosamine 1-phosphate 1,6-phosphomutase, EC 5.4.2.10, 5.4.2.2
   alpha-D-glucosamine 1-phosphate(1-) <-> 2-ammonio-2-deoxy-D-glucopyranose 6-phosphate(1-)  (intracellular)
   Genes: CDCO157_3796
   KEGG R02060

31. UTP:alpha-D-galactose-1-phosphate uridylyltransferase, EC 2.7.7.10
   H(+) + diphosphate(3-) + UDP-alpha-D-galactose <-> H(+) + UTP (3-) + alpha-D-galactose 1-phosphate(2-)  (intracellular)
   Genes: CDCO157_0766
   KEGG R00502

32. ATP:D-galactose 1-phosphotransferase, EC 2.7.1.6
   H(+) + alpha-D-galactose 1-phosphate(2-) + ADP <-> ATP + D-galactopyranose  (intracellular)
   Genes: CDCO157_0765
   KEGG R01092

33. UDP-glucose 4-epimerase, EC 5.1.3.2
   UDP-D-glucose(2-) <-> UDP-alpha-D-galactose  (intracellular)
   Genes: CDCO157_0767
   KEGG R00291

34. ATP:alpha-D-glucose 6-phosphotransferase, EC 2.7.1.1, 2.7.1.2
   H(+) + alpha-D-glucose 6-phosphate(2-) + ADP <-> ATP + alpha-D-glucose  (intracellular)
   Genes: CDCO157_3032
   KEGG R01786

35. Polyphosphate:D-glucose 6-phosphotransferase, EC 2.7.1.63
   an oligophosphate + alpha-D-glucose <-> an oligophosphate + alpha-D-glucose 6-phosphate(2-)  (intracellular)
   Genes: CDCO157_3032
   KEGG R02189

36. ATP:D-fructose 6-phosphotransferase, EC 2.7.1.1, 2.7.1.4
   H(+) + ADP + beta-D-fructofuranose 6-phosphate(2-) <-> beta-D-fructofuranose + ATP  (intracellular)
   Genes: CDCO157_0433 or CDCO157_3006
   KEGG R00760, R00867

37. UDP-N-acetyl-D-glucosamine 2-epimerase, EC 3.2.1.-, 3.2.1.183, 5.1.3.14
   H2O + UDP-N-acetyl-alpha-D-glucosamine(2-) <-> H(+) + UDP + N-acetyl-alpha-D-mannosamine  (intracellular)
   Genes: CDCO157_4456
   KEGG R00414

38. ATP:N-acyl-D-mannosamine 6-phosphotransferase, EC 2.7.1.59, 2.7.1.60
   H(+) + N-acetyl-D-mannosamine-6-phosphate + ADP <-> ATP + N-acetyl-alpha-D-mannosamine  (intracellular)
   Genes: CDCO157_3836
   KEGG R02705

39. D-Mannitol:NAD+ 2-oxidoreductase, EC 4.1.3.3
   pyruvate + N-acetyl-alpha-D-mannosamine <-> N-acetylneuraminate  (intracellular)
   Genes: CDCO157_3839
   KEGG R01811

40. R07660, EC 2.1.2.13
   H(+) + UDP-4-deoxy-4-formamido-beta-L-arabinose + (6S)-5,6,7,8-tetrahydrofolate <-> UDP-4-amino-4-deoxy-beta-L-arabinose + 10-formyltetrahydrofolate(2-)  (intracellular)
   Genes: CDCO157_2906
   KEGG R07660

41. UDP-4-deoxy-4-formamido-L-arabinose:undecaprenyl-phosphate 4-deoxy-4-formamido-L-arabinosyltransferase, EC 2.4.2.-, 2.7.8.30, 2.7.8.-
   UDP-4-deoxy-4-formamido-beta-L-arabinose + ditrans,octacis-undecaprenyl phosphate <-> 4-deoxy-4-formamido-alpha-L-arabinopyranosyl di-trans,octa-cis-undecaprenyl phosphate + UDP  (intracellular)
   Genes: CDCO157_2905
   KEGG R07661

42. UDP-N-acetyl-D-glucosamine 2-epimerase, EC 5.1.3.14
   UDP-N-acetyl-alpha-D-glucosamine(2-) <-> UDP-N-acetyl-alpha-D-mannosamine  (intracellular)
   Genes: CDCO157_4456
   KEGG R00420

43. Phosphoenolpyruvate:UDP-N-acetyl-D-glucosamine 1-carboxyvinyl-transferase, EC 2.5.1.7
   UDP-N-acetyl-alpha-D-glucosamine(2-) + phosphoenolpyruvate <-> UDP-N-acetyl-3-O-(1-carboxylatovinyl)-alpha-D-glucosamine + phosphate  (intracellular)
   Genes: CDCO157_3809
   KEGG R00660

44. N-Acetyl-D-glucosamine 6-phosphate 2-epimerase, EC 5.1.3.9
   N-acetyl-D-glucosamine 6-phosphate <-> N-acetyl-D-mannosamine-6-phosphate  (intracellular)
   Genes: CDCO157_3837
   KEGG R02087

45. N-acetylmuramate 6-phosphate hydro-lyase (N-acetyl-D-glucosamine 6-phosphate forming), EC 4.2.1.126
   (R)-lactate + N-acetyl-D-glucosamine 6-phosphate <-> N-acetyl-beta-muramate 6-phosphate + H2O  (intracellular)
   Genes: CDCO157_3064
   KEGG R08555

Subsystem: Amino sugar and nucleotide sugar metabolism